thiamine salvage IV (yeast) in Nostoc punctiforme
Subsystem of Nostoc-punctiforme (paromita98/RECONSTRUCTION-OF-GENOME-SCALE-METABOLIC-MODEL), a genome-scale metabolic model of Nostoc punctiforme. It holds 8 reactions.

reaction | equation | compartment | EC | gene rule | PMID
rxn00440_c0: ATP:thiamine diphosphotransferase | ATP + Thiamin → H+ + TPP + AMP | cytosol | 2.7.6.2 | - | -
rxn00437_c0: ATP:thiamine-diphosphate phosphotransferase | TPP + ATP → ADP + Thiamin triphosphate | cytosol | 2.7.6.2 | - | -
rxn01537_c0: Thiamin hydrolase | H2O + Thiamin → H+ + Toxopyrimidine + 4-Methyl-5--2-hydroxyethyl-thiazole | cytosol | 3.5.99.2 | - | -
rxn02484_c0: ATP:4-amino-5-hydroxymethyl-2-methylpyrimidine 5-phosphotransferase | ATP + Toxopyrimidine → H+ + ADP + 4-Amino-5-phosphomethyl-2-methylpyrimidine | cytosol | 2.7.1.49 | - | -
rxn03108_c0: ATP:4-amino-2-methyl-5-phosphomethylpyrimidine phosphotransferase | H+ + ATP + 4-Amino-5-phosphomethyl-2-methylpyrimidine ⇌ ADP + 4-Amino-2-methyl-5-diphosphomethylpyrimidine | cytosol | 2.7.4.7 | - | -
rxn02305_c0: 2-methyl-4-amino-5-hydroxymethylpyrimidine-diphosphate:4-methyl-5-(2-phosphoethyl)-thiazole 2-methyl-4-aminopyridine-5-methenyltransferase | 4-Methyl-5--2-phosphoethyl-thiazole + 4-Amino-2-methyl-5-diphosphomethylpyrimidine → PPi + Thiamine phosphate | cytosol | 2.5.1.3 | - | -
rxn23042_c0: thiamine-phosphate diphosphorylase | H+ + 4-Amino-2-methyl-5-diphosphomethylpyrimidine + 2-(2-Carboxy-4-methylthiazol-5-yl)ethyl phosphate → PPi + CO2 + Thiamine phosphate | cytosol | 2.5.1.3 | - | -
rxn03075_c0: ATP:4-methyl-5-(2-hydroxyethyl)-thiazole 2-phosphotransferase | ATP + 4-Methyl-5--2-hydroxyethyl-thiazole → H+ + ADP + 4-Methyl-5--2-phosphoethyl-thiazole | cytosol | 2.7.1.50 | - | -